Alanine and Aspartate Metabolism in Mus musculus
Subsystem of iMM1415 (opencobra/m_model_collection), a genome-scale metabolic model of Mus musculus. It holds 11 reactions and 13 genes.
The model file names no subsystems; reactions are grouped by the subsystem or pathway that their identifiers have in BiGG, VMH, KEGG or MetaCyc, so a group may be only a fragment of its pathway.

- L-Alanine + Glyoxylate => Glycine + Pyruvate in the mitochondria. Alanine---glyoxylate aminotransferase (EC 2.6.1.44), encoded by Agxt2 or Etnppl.
- Glyoxylate + L-Alanine => Pyruvate + Glycine in the glyoxysome. Alanine---glyoxylate aminotransferase, glyoxysome (EC 2.6.1.44), encoded by Agxt.
- L-Alanine <=> D-Alanine in the cytosol. Alanine racemase (EC 5.1.1.1), encoded by Plpbp.
- 2-Oxoglutarate + L-Alanine <=> Pyruvate + L-Glutamate in the cytosol. L-alanine transaminase (EC 2.6.1.2), encoded by Gpt or Gpt2.
- 2-Oxoglutarate + L-Aspartate <=> L-Glutamate + Oxaloacetate in the cytosol. Aspartate transaminase (EC 2.6.1.1), encoded by Got1.
- L-Asparagine + H2O => Ammonium + L-Aspartate in the mitochondria. L-asparaginase (mitochondrial) (EC 3.5.1.1, 3.5.1.38, 3.5.5.4), encoded by Asrgl1.
- L-Aspartate + Acetyl-CoA => CoA + N-Acetyl-L-aspartate + H+ in the mitochondria. Aspartate N-acetyltransferase, mitochondrial (EC 2.3.1.17), no gene assigned.
- 2-Oxoglutarate + L-Aspartate <=> Oxaloacetate + L-Glutamate in the mitochondria. Aspartate transaminase (EC 2.6.1.1), encoded by Got2.
- O2 + D-Aspartate + H2O => Ammonium + Hydrogen peroxide + Oxaloacetate in the glyoxysome. D-aspartate oxidase, peroxisomal (EC 1.4.3.1, 1.4.3.15), encoded by Ddo or Ddo.
- H2O + N-Acetyl-L-aspartate => Acetate + L-Aspartate in the cytosol. N-Acetyl-L-aspartate amidohydrolase (EC 3.5.1.14, 3.5.1.15), encoded by Aspa or Acy3.
- H2O + L-Aspartate + ATP C10H12N5O13P3 + L-Glutamine => L-Glutamate + L-Asparagine + H+ + Diphosphate + AMP C10H12N5O7P in the cytosol. Asparagine synthase (glutamine-hydrolysing) (EC 6.3.5.4), encoded by Asns or Asns or Asns.